Cardiolipin Biosynthesis CL(i-12:0/a-25:0/i-18:0/i-13:0) (SMP0050961, PW051869)

Organism: Homo sapiens
Category: Disease

Summary
Cardiolipin (CL) is an important component of the inner mitochondrial membrane where it constitutes about 20% of the total lipid composition. It is essential for the optimal function of numerous enzymes that are involved in mitochondrial energy metabolism. (Wikipedia) Cardiolipin biosynthesis occurs mainly in the mitochondria, but there also exists an alternative synthesis route for CDP-diacylglycerol that takes place in the endoplasmic reticulum. This second route may supplement this pathway. All membrane-localized enzymes are coloured dark green in the image. First, dihydroxyacetone phosphate (or glycerone phosphate) from glycolysis is used by the cytosolic enzyme glycerol-3-phosphate dehydrogenase [NAD(+)] to synthesize sn-glycerol 3-phosphate. Second, the mitochondrial outer membrane enzyme glycerol-3-phosphate acyltransferase esterifies an acyl-group to the sn-1 position of sn-glycerol 3-phosphate to form 1-acyl-sn-glycerol 3-phosphate (lysophosphatidic acid or LPA). Third, the enzyme 1-acyl-sn-glycerol-3-phosphate acyltransferase converts LPA into phosphatidic acid (PA or 1,2-diacyl-sn-glycerol 3-phosphate) by esterifying an acyl-group to the sn-2 position of the glycerol backbone. PA is then transferred to the inner mitochondrial membrane to continue cardiolipin synthesis. Fourth, magnesium-dependent phosphatidate cytidylyltransferase catalyzes the conversion of PA into CDP-diacylglycerol. Fifth, CDP-diacylglycerol--glycerol-3-phosphate 3-phosphatidyltransferase synthesizes phosphatidylglycerophosphate (PGP). Sixth, phosphatidylglycerophosphatase and protein-tyrosine phosphatase dephosphorylates PGP to form phosphatidylglycerol (PG). Last, cardiolipin synthase catalyzes the synthesis of cardiolipin by transferring a phosphatidyl group from a second CDP-diacylglycerol to PG. It requires a divalent metal cation cofactor. Newly synthesized cardiolipins undergo remodeling, a process carried out by the enzyme tafazzin. A mutated tafazzin gene disrupts this post-synthetic remodeling and causes Barth syndrome (BTHS), an X-linked human disease (PMID: 16973164). BTHS patients seem to lack acyl specificity and consequently, many potential cardiolipin species can exist (PMID: 16226238).

Proteins
Phosphatidate cytidylyltransferase 2 (CDS2, O95674); Cardiolipin synthase (CRLS1, Q9UJA2); CDP-diacylglycerol--glycerol-3-phosphate 3-phosphatidyltransferase, mitochondrial (PGS1, Q32NB8); Glycerol-3-phosphate acyltransferase 1, mitochondrial (GPAM, Q9HCL2); Glycerol-3-phosphate dehydrogenase [NAD(+)], cytoplasmic (GPD1, P21695); Phosphatidylglycerophosphatase and protein-tyrosine phosphatase 1 (PTPMT1, Q8WUK0); 1-acyl-sn-glycerol-3-phosphate acyltransferase epsilon (AGPAT5, Q9NUQ2)

Metabolites
Anteisopentacosanoyl-CoA; CDP-DG(i-12:0/a-25:0); CDP-DG(i-18:0/i-13:0); CL(i-12:0/a-25:0/i-18:0/i-13:0); Coenzyme A; Cytidine monophosphate; Cytidine triphosphate; Dihydroxyacetone phosphate; Glycerol 3-phosphate; Hydrogen Ion; Isododecanoyl-CoA; LPA(i-12:0/0:0); NAD; NADH; PA(i-12:0/a-25:0); PG(i-12:0/a-25:0); PGP(i-12:0/a-25:0); Phosphate; Pyrophosphate; Water

Reactions
1. NADH + Dihydroxyacetone phosphate + Hydrogen Ion => NAD + Glycerol 3-phosphate; catalyst: Glycerol-3-phosphate dehydrogenase [NAD(+)], cytoplasmic (GPD1)
2. Isododecanoyl-CoA + Glycerol 3-phosphate => Coenzyme A + LPA(i-12:0/0:0); catalyst: Glycerol-3-phosphate acyltransferase 1, mitochondrial (GPAM)
3. LPA(i-12:0/0:0) + Anteisopentacosanoyl-CoA => Coenzyme A + PA(i-12:0/a-25:0); catalyst: 1-acyl-sn-glycerol-3-phosphate acyltransferase epsilon (AGPAT5)
4. PA(i-12:0/a-25:0) + Cytidine triphosphate => CDP-DG(i-12:0/a-25:0) + Pyrophosphate; catalyst: Phosphatidate cytidylyltransferase 2 (CDS2); EC 2.7.7.41
5. CDP-DG(i-12:0/a-25:0) + Glycerol 3-phosphate => Cytidine monophosphate + PGP(i-12:0/a-25:0); catalyst: CDP-diacylglycerol--glycerol-3-phosphate 3-phosphatidyltransferase, mitochondrial (PGS1); EC 2.7.8.5
6. Water + PGP(i-12:0/a-25:0) => PG(i-12:0/a-25:0) + Phosphate; catalyst: Phosphatidylglycerophosphatase and protein-tyrosine phosphatase 1 (PTPMT1)
7. PG(i-12:0/a-25:0) + CDP-DG(i-18:0/i-13:0) => Cytidine monophosphate + CL(i-12:0/a-25:0/i-18:0/i-13:0); catalyst: Cardiolipin synthase (CRLS1)

Linked pathways
Glycolysis via Dihydroxyacetone phosphate

References
PMID 16678169, PMID 21173190, PMID 22409430, PMID 18238778, PMID 16460752, PMID 24549054, PMID 7772607, PMID 14702039, PMID 17974005